# Metabolic pathways - Echinicola vietnamensis (part 3 of 7)
KEGG pathway evi01100
Organism: Echinicola vietnamensis (Prokaryotes > Bacteria > Bacteroidota > Echinicola)
Genes are placed on KEGG's reference pathway by orthology. The organism may not use every step.

[Astaxanthin biosynthesis, beta-carotene => astaxanthin (module M01044, complete in this genome)]
4) Phoenicoxanthin <=> Astaxanthin. Phoenicoxanthin + 2 Reduced ferredoxin + H+ + Oxygen <=> Astaxanthin + 2 Oxidized ferredoxin + H2O (R07572, EC 1.14.15.24). Catalysed by beta-carotene 3-hydroxylase: Echvi_1255.

[Proline biosynthesis, glutamate => proline (module M00015, complete in this genome)]
1) L-Glutamate <=> L-Glutamyl 5-phosphate. ATP + L-Glutamate <=> ADP + L-Glutamyl 5-phosphate (R00239, EC 2.7.2.11). Catalysed by glutamate 5-kinase: Echvi_2634, Echvi_4033, Echvi_4213.
2) L-Glutamyl 5-phosphate <=> L-Glutamate 5-semialdehyde. L-Glutamate 5-semialdehyde + Orthophosphate + NADP+ <=> L-Glutamyl 5-phosphate + NADPH + H+ (R03313, EC 1.2.1.41). Catalysed by glutamate-5-semialdehyde dehydrogenase: Echvi_2633.
3) L-Glutamate 5-semialdehyde <=> (S)-1-Pyrroline-5-carboxylate. L-Glutamate 5-semialdehyde <=> (S)-1-Pyrroline-5-carboxylate + H2O (R03314). Non-enzymatic.
4) (S)-1-Pyrroline-5-carboxylate <=> L-Proline. Reaction R01251 (Echvi_2479, Echvi_2635), as in step 3 of module M00972.

[Phosphatidylethanolamine (PE) biosynthesis, PA => PS => PE (module M00093, complete in this genome)]
1) Phosphatidate <=> CDP-diacylglycerol. CTP + Phosphatidate <=> Diphosphate + CDP-diacylglycerol (R01799, EC 2.7.7.41). Catalysed by phosphatidate cytidylyltransferase: Echvi_1534.
2) CDP-diacylglycerol <=> Phosphatidylserine. CDP-diacylglycerol + L-Serine <=> CMP + Phosphatidylserine (R01800, EC 2.7.8.8). Catalysed by CDP-diacylglycerol---serine O-phosphatidyltransferase: Echvi_2826.
3) Phosphatidylserine <=> Phosphatidylethanolamine. Phosphatidylserine <=> Phosphatidylethanolamine + CO2 (R02055, EC 4.1.1.65). Catalysed by phosphatidylserine decarboxylase: Echvi_1536.

[GDP-L-Col biosynthesis, GDP-Man => GDP-L-Col (module M01017, complete in this genome)]
1) GDP-mannose <=> GDP-4-dehydro-6-deoxy-D-mannose. GDP-mannose <=> GDP-4-dehydro-6-deoxy-D-mannose + H2O (R00888, EC 4.2.1.47). Catalysed by GDPmannose 4,6-dehydratase: Echvi_4398.
2) GDP-4-dehydro-6-deoxy-D-mannose <=> GDP-4-dehydro-3,6-dideoxy-alpha-D-mannose. Reaction R11409. No gene is listed for this step.
3) GDP-4-dehydro-3,6-dideoxy-alpha-D-mannose <=> GDP-beta-L-colitose. GDP-beta-L-colitose + NAD+ <=> GDP-4-dehydro-3,6-dideoxy-alpha-D-mannose + NADH + H+ (R10420, EC 1.1.1.356). Catalysed by GDP-L-colitose synthase: Echvi_4397. Alternatively: GDP-beta-L-colitose + NADP+ <=> GDP-4-dehydro-3,6-dideoxy-alpha-D-mannose + NADPH + H+ (R10421, EC 1.1.1.356). Catalysed by GDP-L-colitose synthase: Echvi_4397.

[GDP-Man biosynthesis, Fru-6P => GDP-Man (module M01000, complete in this genome)]
1) D-Fructose 6-phosphate <=> D-Mannose 6-phosphate. D-Mannose 6-phosphate <=> D-Fructose 6-phosphate (R00772, EC 5.3.1.8). Catalysed by mannose-6-phosphate isomerase: Echvi_3907.
2) D-Mannose 6-phosphate <=> D-Mannose 1-phosphate (R01818, EC 5.4.2.8). Catalysed by phosphomannomutase: Echvi_1178.
3) D-Mannose 1-phosphate <=> GDP-mannose. GTP + D-Mannose 1-phosphate <=> Diphosphate + GDP-mannose (R00885, EC 2.7.7.13). Catalysed by mannose-1-phosphate guanylyltransferase: Echvi_0164, Echvi_3798, Echvi_4408.

[UDP-GlcA/GalA biosynthesis, UDP-Glc => UDP-GlcA => UDP-GalA (module M00999, complete in this genome)]
1) UDP-glucose <=> UDP-glucuronate. UDP-glucose + H2O + 2 NAD+ <=> UDP-glucuronate + 2 NADH + 2 H+ (R00286, EC 1.1.1.22). Catalysed by UDPglucose 6-dehydrogenase: Echvi_3786, Echvi_4404, Echvi_4410.
2) UDP-glucuronate <=> UDP-D-galacturonate (R01385, EC 5.1.3.6). Catalysed by UDP-glucuronate 4-epimerase: Echvi_2328, Echvi_3804.

[KDO2-lipid A biosynthesis, Raetz pathway, LpxL-LpxM type (module M00060, partly present)]
1) UDP-N-acetyl-alpha-D-glucosamine <=> UDP-3-O-(3-hydroxytetradecanoyl)-N-acetylglucosamine. (3R)-3-Hydroxytetradecanoyl-[acyl-carrier protein] + UDP-N-acetyl-alpha-D-glucosamine <=> Acyl-carrier protein + UDP-3-O-(3-hydroxytetradecanoyl)-N-acetylglucosamine (R04567, EC 2.3.1.129). Catalysed by UDP-N-acetylglucosamine acyltransferase: Echvi_2260.
2) UDP-3-O-(3-hydroxytetradecanoyl)-N-acetylglucosamine <=> UDP-3-O-(3-hydroxytetradecanoyl)-D-glucosamine. UDP-3-O-(3-hydroxytetradecanoyl)-N-acetylglucosamine + H2O <=> UDP-3-O-(3-hydroxytetradecanoyl)-D-glucosamine + Acetate (R04587, EC 3.5.1.108). Catalysed by UDP-3-O-[3-hydroxymyristoyl] N-acetylglucosamine deacetylase / 3-hydroxyacyl-[acyl-carrier-protein] dehydratase: Echvi_2261.
3) UDP-3-O-(3-hydroxytetradecanoyl)-D-glucosamine <=> UDP-2,3-bis(3-hydroxytetradecanoyl)glucosamine. UDP-3-O-(3-hydroxytetradecanoyl)-D-glucosamine + (3R)-3-Hydroxytetradecanoyl-[acyl-carrier protein] <=> UDP-2,3-bis(3-hydroxytetradecanoyl)glucosamine + Acyl-carrier protein (R04550, EC 2.3.1.191). Catalysed by UDP-3-O-[3-hydroxymyristoyl] glucosamine N-acyltransferase: Echvi_2262.
4) UDP-2,3-bis(3-hydroxytetradecanoyl)glucosamine <=> Lipid X. UDP-2,3-bis(3-hydroxytetradecanoyl)glucosamine + H2O <=> UMP + Lipid X (R04549, EC 3.6.1.54). Catalysed by UDP-2,3-diacylglucosamine hydrolase: Echvi_2426.
5) UDP-2,3-bis(3-hydroxytetradecanoyl)glucosamine + Lipid X <=> Lipid A disaccharide. UDP-2,3-bis(3-hydroxytetradecanoyl)glucosamine + Lipid X <=> UDP + Lipid A disaccharide (R04606, EC 2.4.1.182). Catalysed by lipid-A-disaccharide synthase: Echvi_4636.
6) Lipid A disaccharide <=> 2,3,2'3'-Tetrakis(3-hydroxytetradecanoyl)-D-glucosaminyl-1,6-beta-D-glucosamine 1,4'-bisphosphate. ATP + Lipid A disaccharide <=> ADP + 2,3,2'3'-Tetrakis(3-hydroxytetradecanoyl)-D-glucosaminyl-1,6-beta-D-glucosamine 1,4'-bisphosphate (R04657, EC 2.7.1.130). Catalysed by tetraacyldisaccharide 4'-kinase: Echvi_2351.
7) 2,3,2'3'-Tetrakis(3-hydroxytetradecanoyl)-D-glucosaminyl-1,6-beta-D-glucosamine 1,4'-bisphosphate <=> 3-Deoxy-D-manno-octulosonyl-lipid IV(A). 2,3,2'3'-Tetrakis(3-hydroxytetradecanoyl)-D-glucosaminyl-1,6-beta-D-glucosamine 1,4'-bisphosphate + CMP-3-deoxy-D-manno-octulosonate <=> 3-Deoxy-D-manno-octulosonyl-lipid IV(A) + CMP (R04658, EC 2.4.99.12). Catalysed by 3-deoxy-D-manno-octulosonic-acid transferase: Echvi_1833.
8) 3-Deoxy-D-manno-octulosonyl-lipid IV(A) <=> KDO2-lipid IVA. 3-Deoxy-D-manno-octulosonyl-lipid IV(A) + CMP-3-deoxy-D-manno-octulosonate <=> KDO2-lipid IVA + CMP (R05074, EC 2.4.99.13). Catalysed by 3-deoxy-D-manno-octulosonic-acid transferase: Echvi_1833.
9) KDO2-lipid IVA <=> Lauroyl-KDO2-lipid IV(A). Dodecanoyl-[acyl-carrier protein] + KDO2-lipid IVA <=> Lauroyl-KDO2-lipid IV(A) + Acyl-carrier protein (R05146, EC 2.3.1.241). Catalysed by Kdo2-lipid IVA lauroyltransferase/acyltransferase: Echvi_0288.
10) Lauroyl-KDO2-lipid IV(A) <=> KDO2-lipid A. Reaction R05075. No gene is listed for this step.

[Lysine biosynthesis, succinyl-DAP pathway, aspartate => lysine (module M00016, partly present)]
1) L-Aspartate <=> 4-Phospho-L-aspartate. Reaction R00480 (Echvi_1218, Echvi_1827, Echvi_2000), as in step 1 of module M00527.
2) 4-Phospho-L-aspartate <=> L-Aspartate 4-semialdehyde. Reaction R02291 (Echvi_0713), as in step 2 of module M00527.
3) L-Aspartate 4-semialdehyde <=> (2S,4S)-4-Hydroxy-2,3,4,5-tetrahydrodipicolinate. Reaction R10147 (Echvi_0926, Echvi_3959), as in step 3 of module M00527.
4) (2S,4S)-4-Hydroxy-2,3,4,5-tetrahydrodipicolinate <=> 2,3,4,5-Tetrahydrodipicolinate. Reaction R04198 (Echvi_2395), as in step 4 of module M00527. Alternatively: Reaction R04199 (Echvi_2395), as in step 4 of module M00527.
5) 2,3,4,5-Tetrahydrodipicolinate <=> N-Succinyl-2-L-amino-6-oxoheptanedioate. Succinyl-CoA + 2,3,4,5-Tetrahydrodipicolinate + H2O <=> CoA + N-Succinyl-2-L-amino-6-oxoheptanedioate (R04365, EC 2.3.1.117). Catalysed by 2,3,4,5-tetrahydropyridine-2,6-dicarboxylate N-succinyltransferase: Echvi_3551.
6) N-Succinyl-2-L-amino-6-oxoheptanedioate <=> N-Succinyl-LL-2,6-diaminoheptanedioate. N-Succinyl-LL-2,6-diaminoheptanedioate + 2-Oxoglutarate <=> N-Succinyl-2-L-amino-6-oxoheptanedioate + L-Glutamate (R04475, EC 2.6.1.17). Catalysed by acetylornithine/N-succinyldiaminopimelate aminotransferase: Echvi_3848.
7) N-Succinyl-LL-2,6-diaminoheptanedioate <=> LL-2,6-Diaminoheptanedioate. Reaction R02734. No gene is listed for this step.
8) LL-2,6-Diaminoheptanedioate <=> meso-2,6-Diaminoheptanedioate. Reaction R02735 (Echvi_1430), as in step 6 of module M00527.
9) meso-2,6-Diaminoheptanedioate <=> L-Lysine. Reaction R00451 (Echvi_1295), as in step 7 of module M00527.

[Methionine biosynthesis, aspartate => homoserine => methionine (module M00017, partly present)]
1) L-Aspartate <=> 4-Phospho-L-aspartate. Reaction R00480 (Echvi_1218, Echvi_1827, Echvi_2000), as in step 1 of module M00527.
2) 4-Phospho-L-aspartate <=> L-Aspartate 4-semialdehyde. Reaction R02291 (Echvi_0713), as in step 2 of module M00527.
3) L-Aspartate 4-semialdehyde <=> L-Homoserine. Reaction R01773 (Echvi_3284, Echvi_2000), as in step 3 of module M00018. Alternatively: Reaction R01775 (Echvi_3284, Echvi_2000), as in step 3 of module M00018.
4) L-Homoserine <=> O-Succinyl-L-homoserine. Succinyl-CoA + L-Homoserine <=> CoA + O-Succinyl-L-homoserine (R01777, EC 2.3.1.46). Catalysed by homoserine O-acetyltransferase/O-succinyltransferase: Echvi_3285.
5) O-Succinyl-L-homoserine <=> L-Cystathionine. O-Succinyl-L-homoserine + L-Cysteine <=> L-Cystathionine + Succinate (R03260, EC 2.5.1.48). Catalysed by cystathionine gamma-synthase: Echvi_1734.
6) From the product of step 3: L-Homoserine <=> O-Phospho-L-homoserine. Reaction R01771 (Echvi_2001), as in step 4 of module M00018.
7) O-Phospho-L-homoserine <=> L-Cystathionine. Reaction R13363. No gene is listed for this step.
8) L-Cystathionine <=> L-Homocysteine. Reaction R01286. No gene is listed for this step.
9) L-Homocysteine <=> L-Methionine. 5-Methyltetrahydrofolate + L-Homocysteine <=> Tetrahydrofolate + L-Methionine (R00946, EC 2.1.1.13). Catalysed by 5-methyltetrahydrofolate--homocysteine methyltransferase: Echvi_3638, Echvi_3639. Alternatively: 5-Methyltetrahydropteroyltri-L-glutamate + L-Homocysteine <=> Tetrahydropteroyltri-L-glutamate + L-Methionine (R04405, EC 2.1.1.14). Catalysed by 5-methyltetrahydropteroyltriglutamate--homocysteine methyltransferase: Echvi_2559.

[Riboflavin biosynthesis, plants and bacteria, GTP => riboflavin/FMN/FAD (module M00125, partly present)]
1) GTP <=> 2,5-Diamino-6-(5-phospho-D-ribosylamino)pyrimidin-4(3H)-one. GTP + 4 H2O <=> Formate + 2,5-Diamino-6-(5-phospho-D-ribosylamino)pyrimidin-4(3H)-one + 2 Orthophosphate (R00425, EC 3.5.4.25). Catalysed by 3,4-dihydroxy 2-butanone 4-phosphate synthase / GTP cyclohydrolase II: Echvi_3385.
2) 2,5-Diamino-6-(5-phospho-D-ribosylamino)pyrimidin-4(3H)-one <=> 5-Amino-6-(5'-phosphoribosylamino)uracil. 2,5-Diamino-6-(5-phospho-D-ribosylamino)pyrimidin-4(3H)-one + H2O <=> 5-Amino-6-(5'-phosphoribosylamino)uracil + Ammonia (R03459, EC 3.5.4.26). Catalysed by diaminohydroxyphosphoribosylaminopyrimidine deaminase / 5-amino-6-(5-phosphoribosylamino)uracil reductase: Echvi_0964.
3) 5-Amino-6-(5'-phosphoribosylamino)uracil <=> 5-Amino-6-(5'-phospho-D-ribitylamino)uracil. 5-Amino-6-(5'-phospho-D-ribitylamino)uracil + NADP+ <=> 5-Amino-6-(5'-phosphoribosylamino)uracil + NADPH + H+ (R03458, EC 1.1.1.193). Catalysed by diaminohydroxyphosphoribosylaminopyrimidine deaminase / 5-amino-6-(5-phosphoribosylamino)uracil reductase: Echvi_0964.
4) 5-Amino-6-(5'-phospho-D-ribitylamino)uracil <=> 5-Amino-6-(1-D-ribitylamino)uracil. Reaction R07280. No gene is listed for this step.
5) New starting compound: D-Ribulose 5-phosphate <=> L-3,4-Dihydroxybutan-2-one 4-phosphate. D-Ribulose 5-phosphate <=> L-3,4-Dihydroxybutan-2-one 4-phosphate + Formate (R07281, EC 4.1.99.12). Catalysed by 3,4-dihydroxy 2-butanone 4-phosphate synthase / GTP cyclohydrolase II: Echvi_3385.
6) 5-Amino-6-(1-D-ribitylamino)uracil + L-3,4-Dihydroxybutan-2-one 4-phosphate <=> 6,7-Dimethyl-8-(D-ribityl)lumazine. 5-Amino-6-(1-D-ribitylamino)uracil + L-3,4-Dihydroxybutan-2-one 4-phosphate <=> 6,7-Dimethyl-8-(D-ribityl)lumazine + 2 H2O + Orthophosphate (R04457, EC 2.5.1.78). Catalysed by 6,7-dimethyl-8-ribityllumazine synthase: Echvi_1219.
7) 6,7-Dimethyl-8-(D-ribityl)lumazine <=> Riboflavin. 2 6,7-Dimethyl-8-(D-ribityl)lumazine <=> Riboflavin + 5-Amino-6-(1-D-ribitylamino)uracil (R00066, EC 2.5.1.9). Catalysed by riboflavin synthase: Echvi_3720.
8) Riboflavin <=> FMN. ATP + Riboflavin <=> ADP + FMN (R00549, EC 2.7.1.26). Catalysed by riboflavin kinase / FMN adenylyltransferase: Echvi_3273.
9) FMN <=> FAD. ATP + FMN <=> Diphosphate + FAD (R00161, EC 2.7.7.2). Catalysed by riboflavin kinase / FMN adenylyltransferase: Echvi_3273.

[Menaquinone biosynthesis, chorismate (+ polyprenyl-PP) => menaquinol (module M00116, partly present)]
1) Chorismate <=> Isochorismate (R01717, EC 5.4.4.2). Catalysed by isochorismate synthase: Echvi_2345.
2) Isochorismate <=> 2-Succinyl-5-enolpyruvyl-6-hydroxy-3-cyclohexene-1-carboxylate. Isochorismate + 2-Oxoglutarate <=> 2-Succinyl-5-enolpyruvyl-6-hydroxy-3-cyclohexene-1-carboxylate + CO2 (R08165, EC 2.2.1.9). Catalysed by 2-succinyl-5-enolpyruvyl-6-hydroxy-3-cyclohexene-1-carboxylate synthase: Echvi_2344, Echvi_4413.
3) 2-Succinyl-5-enolpyruvyl-6-hydroxy-3-cyclohexene-1-carboxylate <=> (1R,6R)-6-Hydroxy-2-succinylcyclohexa-2,4-diene-1-carboxylate. Reaction R08166. No gene is listed for this step.
4) (1R,6R)-6-Hydroxy-2-succinylcyclohexa-2,4-diene-1-carboxylate <=> 2-Succinylbenzoate. 2-Succinylbenzoate + H2O <=> (1R,6R)-6-Hydroxy-2-succinylcyclohexa-2,4-diene-1-carboxylate (R04031, EC 4.2.1.113). Catalysed by o-succinylbenzoate synthase: Echvi_3737.
5) 2-Succinylbenzoate <=> 2-Succinylbenzoyl-CoA. ATP + 2-Succinylbenzoate + CoA <=> AMP + Diphosphate + 2-Succinylbenzoyl-CoA (R04030, EC 6.2.1.26). Catalysed by o-succinylbenzoate---CoA ligase: Echvi_2340.
6) 2-Succinylbenzoyl-CoA <=> 1,4-Dihydroxy-2-naphthoyl-CoA. 2-Succinylbenzoyl-CoA <=> 1,4-Dihydroxy-2-naphthoyl-CoA + H2O (R07263, EC 4.1.3.36). Catalysed by naphthoate synthase: Echvi_2341.
7) 1,4-Dihydroxy-2-naphthoyl-CoA <=> 1,4-Dihydroxy-2-naphthoate. 1,4-Dihydroxy-2-naphthoyl-CoA + H2O <=> 1,4-Dihydroxy-2-naphthoate + CoA (R07262, EC 3.1.2.28). Catalysed by 1,4-dihydroxy-2-naphthoyl-CoA hydrolase: Echvi_2346.
8) 1,4-Dihydroxy-2-naphthoate + all-trans-Polyprenyl diphosphate <=> Demethylmenaquinol. all-trans-Polyprenyl diphosphate + 1,4-Dihydroxy-2-naphthoate <=> Demethylmenaquinol + Diphosphate + CO2 (R10757, EC 2.5.1.74). Catalysed by 1,4-dihydroxy-2-naphthoate polyprenyltransferase: Echvi_2465.
9) Demethylmenaquinol <=> Menaquinol. Demethylmenaquinol + S-Adenosyl-L-methionine <=> Menaquinol + S-Adenosyl-L-homocysteine (R09736, EC 2.1.1.163). Catalysed by demethylmenaquinone methyltransferase / 2-methoxy-6-polyprenyl-1,4-benzoquinol methylase: Echvi_1822.

[C5 isoprenoid biosynthesis, non-mevalonate pathway (module M00096, partly present)]
1) D-Glyceraldehyde 3-phosphate + Pyruvate <=> 1-Deoxy-D-xylulose 5-phosphate. Pyruvate + D-Glyceraldehyde 3-phosphate <=> 1-Deoxy-D-xylulose 5-phosphate + CO2 (R05636, EC 2.2.1.7). Catalysed by 1-deoxy-D-xylulose-5-phosphate synthase: Echvi_0998.
2) 1-Deoxy-D-xylulose 5-phosphate <=> 2-C-Methyl-D-erythritol 4-phosphate. 2-C-Methyl-D-erythritol 4-phosphate + NADP+ <=> 1-Deoxy-D-xylulose 5-phosphate + NADPH + H+ (R05688, EC 1.1.1.267). Catalysed by 1-deoxy-D-xylulose-5-phosphate reductoisomerase: Echvi_4672.
3) 2-C-Methyl-D-erythritol 4-phosphate <=> 4-(Cytidine 5'-diphospho)-2-C-methyl-D-erythritol. 2-C-Methyl-D-erythritol 4-phosphate + CTP <=> 4-(Cytidine 5'-diphospho)-2-C-methyl-D-erythritol + Diphosphate (R05633, EC 2.7.7.60). Catalysed by 2-C-methyl-D-erythritol 4-phosphate cytidylyltransferase: Echvi_0041.
4) 4-(Cytidine 5'-diphospho)-2-C-methyl-D-erythritol <=> 2-Phospho-4-(cytidine 5'-diphospho)-2-C-methyl-D-erythritol. 4-(Cytidine 5'-diphospho)-2-C-methyl-D-erythritol + ATP <=> 2-Phospho-4-(cytidine 5'-diphospho)-2-C-methyl-D-erythritol + ADP (R05634, EC 2.7.1.148). Catalysed by 4-diphosphocytidyl-2-C-methyl-D-erythritol kinase: Echvi_2052.
5) 2-Phospho-4-(cytidine 5'-diphospho)-2-C-methyl-D-erythritol <=> 2-C-Methyl-D-erythritol 2,4-cyclodiphosphate. 2-Phospho-4-(cytidine 5'-diphospho)-2-C-methyl-D-erythritol <=> 2-C-Methyl-D-erythritol 2,4-cyclodiphosphate + CMP (R05637, EC 4.6.1.12). Catalysed by 2-C-methyl-D-erythritol 2,4-cyclodiphosphate synthase: Echvi_1506.
6) 2-C-Methyl-D-erythritol 2,4-cyclodiphosphate <=> 1-Hydroxy-2-methyl-2-butenyl 4-diphosphate. 2-C-Methyl-D-erythritol 2,4-cyclodiphosphate + 2 Reduced ferredoxin <=> 1-Hydroxy-2-methyl-2-butenyl 4-diphosphate + H2O + 2 Oxidized ferredoxin (R08689, EC 1.17.7.1). Catalysed by (E)-4-hydroxy-3-methylbut-2-enyl-diphosphate synthase: Echvi_2120. Alternatively: 1-Hydroxy-2-methyl-2-butenyl 4-diphosphate + H2O + Oxidized flavodoxin <=> 2-C-Methyl-D-erythritol 2,4-cyclodiphosphate + Reduced flavodoxin (R10859, EC 1.17.7.3). Catalysed by (E)-4-hydroxy-3-methylbut-2-enyl-diphosphate synthase: Echvi_2120.
7) 1-Hydroxy-2-methyl-2-butenyl 4-diphosphate <=> Isopentenyl diphosphate. 1-Hydroxy-2-methyl-2-butenyl 4-diphosphate + 2 Reduced ferredoxin + 2 H+ <=> Isopentenyl diphosphate + 2 Oxidized ferredoxin + H2O (R05884, EC 1.17.7.4). Catalysed by 4-hydroxy-3-methylbut-2-en-1-yl diphosphate reductase: Echvi_1480, Echvi_2011.
8) Isopentenyl diphosphate <=> Dimethylallyl diphosphate. Reaction R01123. No gene is listed for this step.

[Leucine degradation, leucine => acetoacetate + acetyl-CoA (module M00036, partly present)]
1) L-Leucine <=> 4-Methyl-2-oxopentanoate. L-Leucine + 2-Oxoglutarate <=> 4-Methyl-2-oxopentanoate + L-Glutamate (R01090, EC 2.6.1.42). Catalysed by branched-chain amino acid aminotransferase: Echvi_0009, Echvi_1626, Echvi_2202.
2) 4-Methyl-2-oxopentanoate + Enzyme N6-(lipoyl)lysine => [Dihydrolipoyllysine-residue (2-methylpropanoyl)transferase] S-(3-methylbutanoyl)dihydrolipoyllysine. 4-Methyl-2-oxopentanoate + Thiamin diphosphate <=> 3-Methyl-1-hydroxybutyl-ThPP + CO2 (R07601, EC 1.2.4.4). Catalysed by 2-oxoisovalerate dehydrogenase E1 component: Echvi_1750. Then: 3-Methyl-1-hydroxybutyl-ThPP + Enzyme N6-(lipoyl)lysine <=> [Dihydrolipoyllysine-residue (2-methylpropanoyl)transferase] S-(3-methylbutanoyl)dihydrolipoyllysine + Thiamin diphosphate (R07602, EC 1.2.4.4). Catalysed by 2-oxoisovalerate dehydrogenase E1 component: Echvi_1750.
3) [Dihydrolipoyllysine-residue (2-methylpropanoyl)transferase] S-(3-methylbutanoyl)dihydrolipoyllysine <=> 3-Methylbutanoyl-CoA + Enzyme N6-(dihydrolipoyl)lysine. Reaction R04097. No gene is listed for this step.
4) Enzyme N6-(dihydrolipoyl)lysine <=> Enzyme N6-(lipoyl)lysine. Reaction R07618 (Echvi_0770, Echvi_4609), as in step 6 of module M00009.
5) From the product of step 3: 3-Methylbutanoyl-CoA <=> 3-Methylcrotonyl-CoA. Reaction R04095. No gene is listed for this step.
6) 3-Methylcrotonyl-CoA <=> 3-Methylglutaconyl-CoA. ATP + 3-Methylcrotonyl-CoA + HCO3- <=> ADP + Orthophosphate + 3-Methylglutaconyl-CoA (R04138, EC 6.4.1.4). Catalysed by 3-methylcrotonyl-CoA carboxylase beta subunit: Echvi_0113.
7) 3-Methylglutaconyl-CoA <=> (S)-3-Hydroxy-3-methylglutaryl-CoA. (S)-3-Hydroxy-3-methylglutaryl-CoA <=> 3-Methylglutaconyl-CoA + H2O (R02085, EC 4.2.1.18). Catalysed by methylglutaconyl-CoA hydratase: Echvi_0343.
8) (S)-3-Hydroxy-3-methylglutaryl-CoA <=> Acetoacetate. (S)-3-Hydroxy-3-methylglutaryl-CoA <=> Acetyl-CoA + Acetoacetate (R01360, EC 4.1.3.4). Catalysed by hydroxymethylglutaryl-CoA lyase: Echvi_3855.

[Cobalamin biosynthesis, cobyrinate a,c-diamide => cobalamin (module M00122, partly present)]
1) Cob(II)yrinate a,c diamide <=> Adenosyl cobyrinate a,c diamide. 2 ATP + 2 Cob(II)yrinate a,c diamide + [Reduced NADPH---hemoprotein reductase] <=> 2 Triphosphate + 2 Adenosyl cobyrinate a,c diamide + [Oxidized NADPH---hemoprotein reductase] (R12184, EC 2.5.1.17). Catalysed by cob(I)alamin adenosyltransferase: Echvi_2203.
2) Adenosyl cobyrinate a,c diamide <=> Adenosyl cobyrinate hexaamide. Reaction R05225. No gene is listed for this step.
3) Adenosyl cobyrinate hexaamide <=> Adenosyl cobinamide. Reaction R07302. No gene is listed for this step.
4) Adenosyl cobinamide <=> Adenosyl cobinamide phosphate. Adenosyl cobinamide + ATP <=> Adenosyl cobinamide phosphate + ADP (R05221, EC 2.7.1.156). Catalysed by adenosylcobinamide kinase / adenosylcobinamide-phosphate guanylyltransferase: Echvi_3757. Alternatively: Adenosyl cobinamide + GTP <=> Adenosyl cobinamide phosphate + GDP (R06558, EC 2.7.1.156). Catalysed by adenosylcobinamide kinase / adenosylcobinamide-phosphate guanylyltransferase: Echvi_3757.
5) Adenosyl cobinamide phosphate <=> Adenosine-GDP-cobinamide. Adenosyl cobinamide phosphate + GTP <=> Adenosine-GDP-cobinamide + Diphosphate (R05222, EC 2.7.7.62). Catalysed by adenosylcobinamide kinase / adenosylcobinamide-phosphate guanylyltransferase: Echvi_3757.
6) New starting compound: Dimethylbenzimidazole <=> N1-(5-Phospho-alpha-D-ribosyl)-5,6-dimethylbenzimidazole. Nicotinate D-ribonucleotide + Dimethylbenzimidazole <=> Nicotinate + N1-(5-Phospho-alpha-D-ribosyl)-5,6-dimethylbenzimidazole + H+ (R04148, EC 2.4.2.21). Catalysed by nicotinate-nucleotide--dimethylbenzimidazole phosphoribosyltransferase: Echvi_3759.
7) N1-(5-Phospho-alpha-D-ribosyl)-5,6-dimethylbenzimidazole <=> alpha-Ribazole. N1-(5-Phospho-alpha-D-ribosyl)-5,6-dimethylbenzimidazole + H2O <=> alpha-Ribazole + Orthophosphate (R04594, EC 3.1.3.73). Catalysed by alpha-ribazole phosphatase: Echvi_3761.
8) Adenosine-GDP-cobinamide + alpha-Ribazole <=> Cobamide coenzyme. Cobamide coenzyme + GMP <=> Adenosine-GDP-cobinamide + alpha-Ribazole (R05223, EC 2.7.8.26). Catalysed by adenosylcobinamide-GDP ribazoletransferase: Echvi_3760.

[Siroheme biosynthesis, glutamyl-tRNA => siroheme (module M00846, partly present)]
1) L-Glutamyl-tRNA(Glu) <=> (S)-4-Amino-5-oxopentanoate. Reaction R04109 (Echvi_0132, Echvi_2461), as in step 2 of module M00121.
2) (S)-4-Amino-5-oxopentanoate <=> 5-Aminolevulinate. Reaction R02272 (Echvi_0150), as in step 3 of module M00121.
3) 5-Aminolevulinate <=> Porphobilinogen. Reaction R00036 (Echvi_0578), as in step 4 of module M00121.
4) Porphobilinogen <=> Hydroxymethylbilane. Reaction R00084 (Echvi_1744), as in step 5 of module M00121.
5) Hydroxymethylbilane <=> Uroporphyrinogen III. Reaction R03165 (Echvi_0625), as in step 6 of module M00121.
6) Uroporphyrinogen III <=> Precorrin 2. 2 S-Adenosyl-L-methionine + Uroporphyrinogen III <=> 2 S-Adenosyl-L-homocysteine + Precorrin 2 (R03194, EC 2.1.1.107). Catalysed by uroporphyrin-III C-methyltransferase: Echvi_0980, Echvi_1902.
7) Precorrin 2 <=> Sirohydrochlorin. Precorrin 2 + NAD+ <=> Sirohydrochlorin + NADH + H+ (R03947, EC 1.3.1.76). Catalysed by precorrin-2 dehydrogenase: Echvi_0979.
8) Sirohydrochlorin <=> Siroheme. Reaction R02864. No gene is listed for this step.

[NAD biosynthesis, tryptophan => quinolinate => NAD (module M00912, partly present)]
1) L-Tryptophan <=> L-Formylkynurenine. L-Tryptophan + Oxygen <=> L-Formylkynurenine (R00678, EC 1.13.11.11). Catalysed by tryptophan 2,3-dioxygenase: Echvi_2991.
2) L-Formylkynurenine <=> L-Kynurenine. Reaction R01959. No gene is listed for this step.
3) L-Kynurenine <=> 3-Hydroxy-L-kynurenine. L-Kynurenine + Oxygen + NADPH + H+ <=> 3-Hydroxy-L-kynurenine + NADP+ + H2O (R01960, EC 1.14.13.9). Catalysed by kynurenine 3-monooxygenase: Echvi_1450.
4) 3-Hydroxy-L-kynurenine <=> 3-Hydroxyanthranilate. 3-Hydroxy-L-kynurenine + H2O <=> 3-Hydroxyanthranilate + L-Alanine (R02668, EC 3.7.1.3). Catalysed by kynureninase: Echvi_1449.
5) 3-Hydroxyanthranilate <=> 2-Amino-3-carboxymuconate semialdehyde. 3-Hydroxyanthranilate + Oxygen <=> 2-Amino-3-carboxymuconate semialdehyde (R02665, EC 1.13.11.6). Catalysed by 3-hydroxyanthranilate 3,4-dioxygenase: Echvi_1448.
6) 2-Amino-3-carboxymuconate semialdehyde <=> Quinolinate. Quinolinate + H2O <=> 2-Amino-3-carboxymuconate semialdehyde (R04293). Non-enzymatic.
7) Quinolinate <=> Nicotinate D-ribonucleotide. Nicotinate D-ribonucleotide + Diphosphate + CO2 <=> Quinolinate + 5-Phospho-alpha-D-ribose 1-diphosphate (R03348, EC 2.4.2.19). Catalysed by nicotinate-nucleotide pyrophosphorylase (carboxylating): Echvi_1158.
8) Nicotinate D-ribonucleotide <=> Deamino-NAD+. ATP + Nicotinate D-ribonucleotide <=> Diphosphate + Deamino-NAD+ (R03005, EC 2.7.7.18). Catalysed by nicotinate-nucleotide adenylyltransferase: Echvi_0284.
9) Deamino-NAD+ <=> NAD+. ATP + Deamino-NAD+ + L-Glutamine + H2O <=> AMP + Diphosphate + NAD+ + L-Glutamate (R00257, EC 6.3.5.1). Catalysed by NAD+ synthase (glutamine-hydrolysing): Echvi_2312.

[Shikimate pathway, phosphoenolpyruvate + erythrose-4P => chorismate (module M00022, partly present)]
1) Phosphoenolpyruvate + D-Erythrose 4-phosphate <=> 2-Dehydro-3-deoxy-D-arabino-heptonate 7-phosphate. Phosphoenolpyruvate + D-Erythrose 4-phosphate + H2O <=> 2-Dehydro-3-deoxy-D-arabino-heptonate 7-phosphate + Orthophosphate (R01826, EC 2.5.1.54). Catalysed by 3-deoxy-7-phosphoheptulonate synthase: Echvi_2512.
2) 2-Dehydro-3-deoxy-D-arabino-heptonate 7-phosphate <=> 3-Dehydroquinate. 2-Dehydro-3-deoxy-D-arabino-heptonate 7-phosphate <=> 3-Dehydroquinate + Orthophosphate (R03083, EC 4.2.3.4). Catalysed by 3-dehydroquinate synthase: Echvi_0121.
3) 3-Dehydroquinate <=> 3-Dehydroshikimate. 3-Dehydroquinate <=> 3-Dehydroshikimate + H2O (R03084, EC 4.2.1.10). Catalysed by 3-dehydroquinate dehydratase II: Echvi_1810.
4) 3-Dehydroshikimate <=> Shikimate. Reaction R02413. No gene is listed for this step.
5) Shikimate <=> Shikimate 3-phosphate. ATP + Shikimate <=> ADP + Shikimate 3-phosphate (R02412, EC 2.7.1.71). Catalysed by shikimate kinase: Echvi_0140.
6) Shikimate 3-phosphate <=> 5-O-(1-Carboxyvinyl)-3-phosphoshikimate. Phosphoenolpyruvate + Shikimate 3-phosphate <=> Orthophosphate + 5-O-(1-Carboxyvinyl)-3-phosphoshikimate (R03460, EC 2.5.1.19). Catalysed by 3-phosphoshikimate 1-carboxyvinyltransferase: Echvi_0122.
7) 5-O-(1-Carboxyvinyl)-3-phosphoshikimate <=> Chorismate. 5-O-(1-Carboxyvinyl)-3-phosphoshikimate <=> Chorismate + Orthophosphate (R01714, EC 4.2.3.5). Catalysed by chorismate synthase: Echvi_1518.

[Thiamine biosynthesis, prokaryotes, AIR (+ DXP/tyrosine) => TMP/TPP (module M00127, partly present)]
1) Sulfur-carrier protein <=> Adenylyl-[sulfur-carrier protein]. Reaction R07459. No gene is listed for this step.
2) Adenylyl-[sulfur-carrier protein] <=> Thiocarboxy-[sulfur-carrier protein]. Reaction R07461. No gene is listed for this step.
3) New starting compound: L-Tyrosine <=> Iminoglycine. L-Tyrosine + S-Adenosyl-L-methionine + Reduced acceptor <=> Iminoglycine + 4-Cresol + 5'-Deoxyadenosine + L-Methionine + Acceptor (R10246, EC 4.1.99.19). Catalysed by 2-iminoacetate synthase: Echvi_3563.
4) 1-Deoxy-D-xylulose 5-phosphate + Iminoglycine + Thiocarboxy-[sulfur-carrier protein] <=> 2-[(2R,5Z)-2-Carboxy-4-methylthiazol-5(2H)-ylidene]ethyl phosphate. 1-Deoxy-D-xylulose 5-phosphate + Iminoglycine + Thiocarboxy-[sulfur-carrier protein] <=> 2-[(2R,5Z)-2-Carboxy-4-methylthiazol-5(2H)-ylidene]ethyl phosphate + Sulfur-carrier protein + 2 H2O (R10247, EC 2.8.1.10). Catalysed by thiazole synthase: Echvi_3564.
5) 2-[(2R,5Z)-2-Carboxy-4-methylthiazol-5(2H)-ylidene]ethyl phosphate <=> 2-(2-Carboxy-4-methylthiazol-5-yl)ethyl phosphate. Reaction R09977. No gene is listed for this step.
6) New starting compound: Aminoimidazole ribotide <=> 4-Amino-2-methyl-5-(phosphooxymethyl)pyrimidine. Aminoimidazole ribotide + S-Adenosyl-L-methionine <=> 4-Amino-2-methyl-5-(phosphooxymethyl)pyrimidine + 5'-Deoxyadenosine + L-Methionine + Formate + CO (R03472, EC 4.1.99.17). Catalysed by phosphomethylpyrimidine synthase: Echvi_3567.
7) 4-Amino-2-methyl-5-(phosphooxymethyl)pyrimidine <=> 4-Amino-5-hydroxymethyl-2-methylpyrimidine diphosphate. Reaction R04509 (Echvi_0215), as in step 3 of module M00899.
8) 4-Amino-5-hydroxymethyl-2-methylpyrimidine diphosphate + 2-(2-Carboxy-4-methylthiazol-5-yl)ethyl phosphate <=> Thiamin monophosphate. 4-Amino-5-hydroxymethyl-2-methylpyrimidine diphosphate + 2-(2-Carboxy-4-methylthiazol-5-yl)ethyl phosphate <=> Thiamin monophosphate + Diphosphate + CO2 (R10712, EC 2.5.1.3). Catalysed by thiamine-phosphate pyrophosphorylase: Echvi_0216, Echvi_3565, Echvi_3566.
9) Thiamin monophosphate <=> Thiamin diphosphate. ATP + Thiamin monophosphate <=> ADP + Thiamin diphosphate (R00617, EC 2.7.4.16). Catalysed by thiamine-monophosphate kinase: Echvi_0088.

[De novo pyrimidine biosynthesis, glutamine (+ PRPP) => UMP (module M00051, partly present)]
1) L-Glutamine <=> Carbamoyl phosphate. 2 ATP + L-Glutamine + HCO3- + H2O <=> 2 ADP + Orthophosphate + L-Glutamate + Carbamoyl phosphate (R00575, EC 6.3.5.5). Catalysed by carbamoyl-phosphate synthase large subunit: Echvi_0768; carbamoyl-phosphate synthase small subunit: Echvi_0226.
2) Carbamoyl phosphate <=> N-Carbamoyl-L-aspartate. Carbamoyl phosphate + L-Aspartate <=> Orthophosphate + N-Carbamoyl-L-aspartate (R01397, EC 2.1.3.2). Catalysed by aspartate carbamoyltransferase catalytic subunit: Echvi_4661.
3) N-Carbamoyl-L-aspartate <=> (S)-Dihydroorotate. (S)-Dihydroorotate + H2O <=> N-Carbamoyl-L-aspartate (R01993, EC 3.5.2.3). Catalysed by dihydroorotase: Echvi_0748, Echvi_4623.
4) (S)-Dihydroorotate <=> Orotate. (S)-Dihydroorotate + Quinone <=> Orotate + Hydroquinone (R01868, EC 1.3.5.2). Catalysed by dihydroorotate dehydrogenase: Echvi_1806.
5) Orotate + 5-Phospho-alpha-D-ribose 1-diphosphate <=> Orotidine 5'-phosphate. Orotidine 5'-phosphate + Diphosphate <=> Orotate + 5-Phospho-alpha-D-ribose 1-diphosphate (R01870, EC 2.4.2.10). Catalysed by orotate phosphoribosyltransferase: Echvi_2214.
6) Orotidine 5'-phosphate <=> UMP. Orotidine 5'-phosphate <=> UMP + CO2 (R00965, EC 4.1.1.23). Catalysed by orotidine-5'-phosphate decarboxylase: Echvi_1802.

[Pimeloyl-ACP biosynthesis, BioC-BioH pathway, malonyl-ACP => pimeloyl-ACP (module M00572, partly present)]
1) Malonyl-[acyl-carrier protein] <=> Malonyl-[acp] methyl ester. Reaction R09543. No gene is listed for this step.
2) Malonyl-[acp] methyl ester <=> 3-Ketoglutaryl-[acp] methyl ester. Malonyl-[acp] methyl ester + Malonyl-[acyl-carrier protein] <=> 3-Ketoglutaryl-[acp] methyl ester + CO2 + Acyl-carrier protein (R10115, EC 2.3.1.179). Catalysed by 3-oxoacyl-[acyl-carrier-protein] synthase II: Echvi_0470, Echvi_2314.
3) 3-Ketoglutaryl-[acp] methyl ester <=> 3-Hydroxyglutaryl-[acp] methyl ester. 3-Ketoglutaryl-[acp] methyl ester + NADPH + H+ <=> 3-Hydroxyglutaryl-[acp] methyl ester + NADP+ (R10116, EC 1.1.1.100). Catalysed by 3-oxoacyl-[acyl-carrier protein] reductase: Echvi_4411, Echvi_4610.
4) 3-Hydroxyglutaryl-[acp] methyl ester <=> Enoylglutaryl-[acp] methyl ester. Reaction R10117. No gene is listed for this step.
5) Enoylglutaryl-[acp] methyl ester <=> Glutaryl-[acp] methyl ester. Enoylglutaryl-[acp] methyl ester + NADPH + H+ <=> Glutaryl-[acp] methyl ester + NADP+ (R10118, EC 1.3.1.10). Catalysed by enoyl-[acyl-carrier protein] reductase I: Echvi_2066.
6) Glutaryl-[acp] methyl ester <=> 3-Ketopimeloyl-[acp] methyl ester. Glutaryl-[acp] methyl ester + Malonyl-[acyl-carrier protein] <=> 3-Ketopimeloyl-[acp] methyl ester + CO2 + Acyl-carrier protein (R10119, EC 2.3.1.179). Catalysed by 3-oxoacyl-[acyl-carrier-protein] synthase II: Echvi_0470, Echvi_2314.
7) 3-Ketopimeloyl-[acp] methyl ester <=> 3-Hydroxypimeloyl-[acp] methyl ester. 3-Ketopimeloyl-[acp] methyl ester + NADPH + H+ <=> 3-Hydroxypimeloyl-[acp] methyl ester + NADP+ (R10120, EC 1.1.1.100). Catalysed by 3-oxoacyl-[acyl-carrier protein] reductase: Echvi_4411, Echvi_4610.
